NL_bin_18_pep (JianfengLiu1/Biohydrogen_GEMs_iMeta): Murein Biosynthesis
Organism: an organism or community that the file does not name
8 reactions and 5 genes.
The model file names no subsystems; reactions are grouped by the subsystem or pathway that their identifiers have in BiGG, VMH, KEGG or MetaCyc, so a group may be only a fragment of its pathway.

1. Murein polymerizing transglycosylase
   2 Undecaprenyl-diphospho-N-acetylmuramoyl-(N-acetylglucosamine)-L-ala-D-glu-meso-2,6-diaminopimeloyl-D-ala-D-ala [cytosol] → 2 H+ [cytosol] + Two linked disacharide pentapeptide murein units (uncrosslinked, middle of chain) [periplasm] + 2 Undecaprenyl diphosphate [cytosol]
   Genes: NL_bin_18_GM000045 or NL_bin_18_GM001371 or NL_bin_18_GM001432 or NL_bin_18_GM001433 or (NL_bin_18_GM000045 and NL_bin_18_GM001371)

2. Murein crosslinking transpeptidase 1A:(A2pm->D-ala) (periplasm)
   Two linked disacharide pentapeptide murein units (uncrosslinked, middle of chain) → D-Alanine + Two disacharide linked murein units, pentapeptide crosslinked tetrapeptide (A2pm->D-ala) (middle of chain)  (periplasm)
   Genes: NL_bin_18_GM000045 or NL_bin_18_GM001372

3. Murein L,D-carboxypeptidase (murein5px4p) (periplasm), EC 3.4.17.13
   H2O + Two disacharide linked murein units, pentapeptide crosslinked tetrapeptide (A2pm->D-ala) (middle of chain) → D-Alanyl-D-alanine + Two disacharide linked murein units, tripeptide crosslinked tetrapeptide (A2pm->D-ala) (middle of chain)  (periplasm)

4. Murein crosslinking transpeptidase 1B:(A2pm->A2pm) (periplasm)
   Two linked disacharide pentapeptide murein units (uncrosslinked, middle of chain) → D-Alanyl-D-alanine + Two disacharide linked murein units, pentapeptide corsslinked tripeptide (A2pm->A2pm) (middle of chain)  (periplasm)
   Genes: NL_bin_18_GM000045 or NL_bin_18_GM001372

5. Murein L,D-carboxypeptidase (murein5px3p) (periplasm), EC 3.4.17.13
   H2O + Two disacharide linked murein units, pentapeptide corsslinked tripeptide (A2pm->A2pm) (middle of chain) → D-Alanyl-D-alanine + Two disacharide linked murein units, tripeptide crosslinked tripeptide (A2pm->A2pm) (middle of chain)  (periplasm)

6. Murein polymerizing transglycosylase 2 (three linked units)
   Two linked disacharide pentapeptide murein units (uncrosslinked, middle of chain) [periplasm] + Undecaprenyl-diphospho-N-acetylmuramoyl-(N-acetylglucosamine)-L-ala-D-glu-meso-2,6-diaminopimeloyl-D-ala-D-ala [cytosol] → H+ [cytosol] + Three linked disacharide pentapeptide murein units (uncrosslinked, middle of chain) [periplasm] + Undecaprenyl diphosphate [cytosol]
   Genes: NL_bin_18_GM000045 or NL_bin_18_GM001371 or NL_bin_18_GM001432 or (NL_bin_18_GM000045 and NL_bin_18_GM001371)

7. Murein crosslinking transpeptidase 1A:(A2pm->D-ala) (periplasm)
   Three linked disacharide pentapeptide murein units (uncrosslinked, middle of chain) → 2 D-Alanine + Three disacharide linked murein units (pentapeptide crosslinked tetrapeptide (A2pm->D-ala) tetrapeptide corsslinked tetrapeptide (A2pm->D-ala)) (middle of chain)  (periplasm)
   Genes: NL_bin_18_GM000045 or NL_bin_18_GM001372

8. Murein D,D-carboxypeptidase (murein5px4px4p) (periplasm), EC 3.4.16.4
   H2O + Three disacharide linked murein units (pentapeptide crosslinked tetrapeptide (A2pm->D-ala) tetrapeptide corsslinked tetrapeptide (A2pm->D-ala)) (middle of chain) → D-Alanine + Three disacharide linked murein units (tetrapeptide crosslinked tetrapeptide (A2pm->D-ala) & tetrapeptide corsslinked tetrapeptide (A2pm->D-ala)) (middle of chain)  (periplasm)

Genes: NL_bin_18_GM000045, NL_bin_18_GM001372, NL_bin_18_GM001371, NL_bin_18_GM001432, NL_bin_18_GM001433